One subsystem of Path2Models BMID000000140897, a genome-scale metabolic model of Staphylococcus aureus subsp. aureus USA300_FPR3757: 5 reactions and 5 genes.
The model assigns no subsystems; reactions are grouped by the KEGG pathway of their KEGG reaction, so a group may be only a fragment of its pathway. Arrows are two-way because the pipeline did not curate directions.

1. D-glyceraldehyde-3-phosphate aldose-ketose-isomerase, EC 5.3.1.1
   glycerone phosphate <=> D-glyceraldehyde 3-phosphate  (intracellular)
   Genes: SAUSA300_0758
   KEGG R01015

2. 1D-myo-Inositol 3-phosphate phosphohydrolase, EC 3.1.3.25
   H2O + 1D-myo-inositol 3-phosphate(2-) <=> myo-inositol + phosphate  (intracellular)
   Genes: SAUSA300_1007 or SAUSA300_2260
   KEGG R01187

3. 1D-myo-Inositol 4-phosphate phosphohydrolase, EC 3.1.3.25
   H2O + 1D-myo-inositol 4-phosphate(2-) <=> myo-inositol + phosphate  (intracellular)
   Genes: SAUSA300_1007 or SAUSA300_2260
   KEGG R01186

4. 1D-myo-Inositol 1-phosphate phosphohydrolase, EC 3.1.3.25
   H2O + 1D-myo-inositol 1-phosphate(2-) <=> myo-inositol + phosphate  (intracellular)
   Genes: SAUSA300_1007 or SAUSA300_2260
   KEGG R01185

5. 1-Phosphatidyl-D-myo-inositol inositolphosphohydrolase, EC 3.1.4.3, 4.6.1.13
   H2O + a 1-phosphatidyl-1D-myo-inositol <=> 1,2-diacyl-sn-glycerol + 1D-myo-inositol 1-phosphate(2-)  (intracellular)
   Genes: SAUSA300_1973 or SAUSA300_0099
   KEGG R03332

Genes: SAUSA300_0758, SAUSA300_1007, SAUSA300_2260, SAUSA300_1973, SAUSA300_0099

Subsystem: Inositol phosphate metabolism